One subsystem of EMBL GEMs Oceanobacillus massiliensis str N diop Ndiop, a genome-scale metabolic model of Oceanobacillus massiliensis str N diop Ndiop: 98 reactions and 45 genes.
The model file names no subsystems; reactions are grouped by the subsystem or pathway that their identifiers have in BiGG, VMH, KEGG or MetaCyc, so a group may be only a fragment of its pathway.

1. 1,2 diacylglycerol transport via flipping (periplasm to cytoplasm, n-C16:1)
   1,2-Diacyl-sn-glycerol (dihexadec-9-enoyl, n-C16:1) [periplasm] -> 1,2-Diacyl-sn-glycerol (dihexadec-9-enoyl, n-C16:1) [cytosol]

2. 1,2 diacylglycerol transport via flipping (periplasm to cytoplasm, n-C18:0)
   1,2-Diacyl-sn-glycerol (dioctadecanoyl, n-C18:0) [periplasm] -> 1,2-Diacyl-sn-glycerol (dioctadecanoyl, n-C18:0) [cytosol]

3. 1,2 diacylglycerol transport via flipping (periplasm to cytoplasm, n-C18:1)
   1,2-Diacyl-sn-glycerol (dioctadec-11-enoyl, n-C18:1) [periplasm] -> 1,2-Diacyl-sn-glycerol (dioctadec-11-enoyl, n-C18:1) [cytosol]

4. (R)-Propane-1,2-diol facilitated transport (periplasm)
   (R)-Propane-1,2-diol [periplasm] <-> (R)-Propane-1,2-diol [cytosol]

5. 2-Acyl-sn-glycero-3-phosphatidate (n-C12:0) transporter via facilitated diffusion (periplasm)
   2-dodecanoyl-sn-glycerol 3-phosphate [periplasm] -> 2-dodecanoyl-sn-glycerol 3-phosphate [cytosol]

6. 2-Acyl-sn-glycero-3-phosphatidate (n-C14:0) transporter via facilitated diffusion (periplasm)
   2-tetradecanoyl-sn-glycerol 3-phosphate [periplasm] -> 2-tetradecanoyl-sn-glycerol 3-phosphate [cytosol]

7. 2-Acyl-sn-glycero-3-phosphatidate (n-C16:0) transporter via facilitated diffusion (periplasm)
   2-hexadecanoyl-sn-glycerol 3-phosphate [periplasm] -> 2-hexadecanoyl-sn-glycerol 3-phosphate [cytosol]

8. 2-Acyl-sn-glycero-3-phosphatidate (n-C16:1) transporter via facilitated diffusion (periplasm)
   2-hexadec-9-enoyl-sn-glycerol 3-phosphate [periplasm] -> 2-hexadec-9-enoyl-sn-glycerol 3-phosphate [cytosol]

9. 2-Acyl-sn-glycero-3-phosphatidate (n-C18:0) transporter via facilitated diffusion (periplasm)
   2-octadecanoyl-sn-glycerol 3-phosphate [periplasm] -> 2-octadecanoyl-sn-glycerol 3-phosphate [cytosol]

10. 2-Acyl-sn-glycero-3-phosphatidate (n-C18:1) transporter via facilitated diffusion (periplasm)
   2-octadec-11-enoyl-sn-glycerol 3-phosphate [periplasm] -> 2-octadec-11-enoyl-sn-glycerol 3-phosphate [cytosol]

11. 2-Acyl-sn-glycero-3-phosphoethanolamine (n-C12:0) transporter via facilitated diffusion (periplasm)
   2-Acyl-sn-glycero-3-phosphoethanolamine (n-C12:0) [periplasm] -> 2-Acyl-sn-glycero-3-phosphoethanolamine (n-C12:0) [cytosol]

12. 2-Acyl-sn-glycero-3-phosphoethanolamine (n-C14:0) transporter via facilitated diffusion (periplasm)
   2-Acyl-sn-glycero-3-phosphoethanolamine (n-C14:0) [periplasm] -> 2-Acyl-sn-glycero-3-phosphoethanolamine (n-C14:0) [cytosol]

13. 2-Acyl-sn-glycero-3-phosphoethanolamine (n-C14:1) transporter via facilitated diffusion (periplasm)
   2-Acyl-sn-glycero-3-phosphoethanolamine (n-C14:1) [periplasm] -> 2-Acyl-sn-glycero-3-phosphoethanolamine (n-C14:1) [cytosol]

14. 2-Acyl-sn-glycero-3-phosphoethanolamine (n-C16:0) transporter via facilitated diffusion (periplasm)
   2-Acyl-sn-glycero-3-phosphoethanolamine (n-C16:0) [periplasm] -> 2-Acyl-sn-glycero-3-phosphoethanolamine (n-C16:0) [cytosol]

15. 2-Acyl-sn-glycero-3-phosphoethanolamine (n-C16:1) transporter via facilitated diffusion (periplasm)
   2-Acyl-sn-glycero-3-phosphoethanolamine (n-C16:1) [periplasm] -> 2-Acyl-sn-glycero-3-phosphoethanolamine (n-C16:1) [cytosol]

16. 2-Acyl-sn-glycero-3-phosphoethanolamine (n-C18:0) transporter via facilitated diffusion (periplasm)
   2-Acyl-sn-glycero-3-phosphoethanolamine (n-C18:0) [periplasm] -> 2-Acyl-sn-glycero-3-phosphoethanolamine (n-C18:0) [cytosol]

17. 2-Acyl-sn-glycero-3-phosphoethanolamine (n-C18:1) transporter via facilitated diffusion (periplasm)
   2-Acyl-sn-glycero-3-phosphoethanolamine (n-C18:1) [periplasm] -> 2-Acyl-sn-glycero-3-phosphoethanolamine (n-C18:1) [cytosol]

18. 2-Acyl-sn-glycero-3-phosphoglycerol (n-C14:0) transporter via facilitated diffusion (periplasm)
   2-Acyl-sn-glycero-3-phosphoglycerol (n-C14:0) [periplasm] -> 2-Acyl-sn-glycero-3-phosphoglycerol (n-C14:0) [cytosol]

19. 2-Acyl-sn-glycero-3-phosphoglycerol (n-C14:1) transporter via facilitated diffusion (periplasm)
   2-Acyl-sn-glycero-3-phosphoglycerol (n-C14:1) [periplasm] -> 2-Acyl-sn-glycero-3-phosphoglycerol (n-C14:1) [cytosol]

20. 2DHGLCNkt tpp
   H+ [periplasm] + 2-Dehydro-D-gluconate [periplasm] -> H+ [cytosol] + 2-Dehydro-D-gluconate [cytosol]

21. 3OXOADPt LPAREN pp RPAREN
   H+ [periplasm] + 3-Oxoadipate [periplasm] <-> H+ [cytosol] + 3-Oxoadipate [cytosol]

22. 4 hydroxyphenylacetate transport in via proton symport periplasm
   H+ [periplasm] + 4-Hydroxyphenylacetate [periplasm] -> H+ [cytosol] + 4-Hydroxyphenylacetate [cytosol]
   Genes: WP_010649220.1

23. N-Acetyl-D-glucosamine transport via PEP:Pyr PTS  (periplasm)
   Phosphoenolpyruvate [cytosol] + N-Acetyl-D-glucosamine [periplasm] -> N-Acetyl-D-glucosamine 6-phosphate [cytosol] + Pyruvate [cytosol]
   Genes: WP_010647531.1 and WP_010648247.1

24. Adenosine transport in via proton symport (periplasm)
   Adenosine [periplasm] + H+ [periplasm] <-> Adenosine [cytosol] + H+ [cytosol]
   Genes: WP_010650201.1

25. D-alanyl-D-alanine (DalaDala) transport via ABC system (periplasm)
   ATP [cytosol] + H2O [cytosol] + D-Alanyl-D-alanine [periplasm] -> ADP [cytosol] + D-Alanyl-D-alanine [cytosol] + H+ [cytosol] + Phosphate [cytosol]
   Genes: (WP_010647815.1 and WP_010647819.1 and WP_010647834.1 and WP_010647843.1 and WP_044476734.1) or (WP_010647819.1 and WP_010647834.1 and WP_010647841.1 and WP_010647843.1 and WP_044476734.1)

26. L-arabinose transport via proton antiport (periplasm)
   L-Arabinose [cytosol] + H+ [periplasm] -> H+ [cytosol] + L-Arabinose [periplasm]
   Genes: WP_010651528.1

27. L-arginine transport via ABC system (periplasm), EC 3.6.3.21
   ATP [cytosol] + H2O [cytosol] + L-Arginine [periplasm] -> ADP [cytosol] + L-Arginine [cytosol] + H+ [cytosol] + Phosphate [cytosol]
   Genes: (WP_010651817.1 and WP_010651819.1) or (WP_010651493.1 and WP_010651494.1 and WP_010651495.1 and WP_010651496.1)

28. L-aspartate transport via ABC system (periplasm), EC 3.6.3.21
   ATP [cytosol] + H2O [cytosol] + L-Aspartate [periplasm] -> ADP [cytosol] + L-Aspartate [cytosol] + H+ [cytosol] + Phosphate [cytosol]
   Genes: WP_010651493.1 and WP_010651494.1 and WP_010651495.1 and WP_010651496.1

29. Butanesulfonate transport via ABC system (periplasm)
   ATP [cytosol] + H2O [cytosol] + Butanesulfonate [periplasm] -> ADP [cytosol] + Butanesulfonate [cytosol] + H+ [cytosol] + Phosphate [cytosol]
   Genes: WP_010647893.1 and WP_010647896.1 and WP_010647897.1

30. L-Cysteinylglycine (Cys-Gly) transport via ABC system (periplasm)
   ATP [cytosol] + H2O [cytosol] + Cys-Gly [periplasm] -> ADP [cytosol] + Cys-Gly [cytosol] + H+ [cytosol] + Phosphate [cytosol]
   Genes: (WP_010647815.1 and WP_010647819.1 and WP_010647834.1 and WP_010647843.1 and WP_044476734.1) or (WP_010647819.1 and WP_010647834.1 and WP_010647841.1 and WP_010647843.1 and WP_044476734.1)

31. CO2 transporter via diffusion (periplasm)
   CO2 [periplasm] <-> CO2 [cytosol]
   Genes: none (spontaneous)

32. L-cysteine export via ABC system (cytoplasm to periplasm), EC 3.6.3.21
   ATP [cytosol] + L-Cysteine [cytosol] + H2O [cytosol] -> ADP [cytosol] + H+ [cytosol] + Phosphate [cytosol] + L-Cysteine [periplasm]
   Genes: WP_010650275.1 and WP_010650276.1

33. Cytidine transport in via proton symport (periplasm)
   Cytidine [periplasm] + H+ [periplasm] <-> Cytidine [cytosol] + H+ [cytosol]
   Genes: WP_010650201.1

34. Deoxyadenosine transport in via proton symport (periplasm)
   Deoxyadenosine [periplasm] + H+ [periplasm] -> Deoxyadenosine [cytosol] + H+ [cytosol]
   Genes: WP_010650201.1

35. D-alanine transport in via proton symport (periplasm)
   D-Alanine [periplasm] + H+ [periplasm] -> D-Alanine [cytosol] + H+ [cytosol]

36. D-arabinose transport via proton antiport (periplasm)
   H+ [periplasm] + D Arabinose [cytosol] -> H+ [cytosol] + D Arabinose [periplasm]
   Genes: WP_010651214.1 or WP_010651528.1

37. Deoxycytidine transport in via proton symport (periplasm)
   Deoxycytidine [periplasm] + H+ [periplasm] -> Deoxycytidine [cytosol] + H+ [cytosol]
   Genes: WP_010650201.1

38. Deoxyuridine transport in via proton symport (periplasm)
   Deoxyuridine [periplasm] + H+ [periplasm] -> Deoxyuridine [cytosol] + H+ [cytosol]
   Genes: WP_010650201.1

39. Ethanesulfonate transport via ABC system (periplasm)
   ATP [cytosol] + H2O [cytosol] + Ethanesulfonate [periplasm] -> ADP [cytosol] + Ethanesulfonate [cytosol] + H+ [cytosol] + Phosphate [cytosol]
   Genes: (WP_010647893.1 and WP_010647896.1 and WP_010647897.1) or (WP_010650523.1 and WP_010650527.1 and WP_010650529.1)

40. Ethanol reversible transport via diffusion (periplasm)
   Ethanol [periplasm] <-> Ethanol [cytosol]
   Genes: none (spontaneous)

41. Fatty-acid--CoA ligase (isovalerate transport via vectoral Co-A coupling)
   ATP [cytosol] + CoA [cytosol] + H+ [periplasm] + 3-Methylbutanoic acid [periplasm] -> AMP [cytosol] + H+ [cytosol] + Diphosphate [cytosol] + Isovaleryl-CoA [cytosol]

42. Enterochelin transport (secretion)
   Enterochelin [cytosol] + H+ [periplasm] -> H+ [cytosol] + Enterochelin [periplasm]
   Genes: WP_010649793.1

43. Formamide transport
   Formamide [cytosol] <-> Formamide [periplasm]

44. Fructose transport via PEP:Pyr PTS (f6p generating) (periplasm)
   Phosphoenolpyruvate [cytosol] + D-Fructose [periplasm] -> D-Fructose 6-phosphate [cytosol] + Pyruvate [cytosol]
   Genes: WP_010647531.1 and WP_010648754.1 and WP_010648756.1 and WP_010648759.1

45. L-glutamate transport via ABC system (periplasm), EC 3.6.3.21
   ATP [cytosol] + H2O [cytosol] + L-Glutamate [periplasm] -> ADP [cytosol] + L-Glutamate [cytosol] + H+ [cytosol] + Phosphate [cytosol]
   Genes: WP_010651493.1 and WP_010651494.1 and WP_010651495.1 and WP_010651496.1

46. L-glutamate transport via proton symport, reversible (periplasm)
   L-Glutamate [periplasm] + H+ [periplasm] <-> L-Glutamate [cytosol] + H+ [cytosol]

47. Glycerol transport via channel (periplasm)
   Glycerol [cytosol] <-> Glycerol [periplasm]
   Genes: none (spontaneous)

48. H2O transport via diffusion (periplasm)
   H2O [periplasm] <-> H2O [cytosol]
   Genes: none (spontaneous)

49. Hexanoate transport via proton symport, reversible (periplasm)
   H+ [periplasm] + Hexanoate (n-C6:0) [periplasm] <-> H+ [cytosol] + Hexanoate (n-C6:0) [cytosol]

50. L-histidine transport via ABC system (periplasm), EC 3.6.3.21
   ATP [cytosol] + H2O [cytosol] + L-Histidine [periplasm] -> ADP [cytosol] + H+ [cytosol] + L-Histidine [cytosol] + Phosphate [cytosol]
   Genes: (WP_010651817.1 and WP_010651819.1) or (WP_010651493.1 and WP_010651494.1 and WP_010651495.1 and WP_010651496.1)

51. L-histidine reversible transport via proton symport (periplasm)
   H+ [periplasm] + L-Histidine [periplasm] <-> H+ [cytosol] + L-Histidine [cytosol]

52. L-isoleucine transport via ABC system (periplasm)
   ATP [cytosol] + H2O [cytosol] + L-Isoleucine [periplasm] -> ADP [cytosol] + H+ [cytosol] + L-Isoleucine [cytosol] + Phosphate [cytosol]
   Genes: WP_010651493.1 and WP_010651494.1 and WP_010651495.1 and WP_010651496.1

53. Na+/myo-inositol symporter (periplasm)
   Myo-Inositol [periplasm] + Sodium [periplasm] -> Myo-Inositol [cytosol] + Sodium [cytosol]
   Genes: WP_044476683.1

54. Isethionate transport via ABC system (periplasm)
   ATP [cytosol] + H2O [cytosol] + Isethionic acid [periplasm] -> ADP [cytosol] + H+ [cytosol] + Isethionic acid [cytosol] + Phosphate [cytosol]
   Genes: (WP_010647893.1 and WP_010647896.1 and WP_010647897.1) or (WP_010650523.1 and WP_010650527.1 and WP_010650529.1)

55. L-leucine transport via ABC system (periplasm)
   ATP [cytosol] + H2O [cytosol] + L-Leucine [periplasm] -> ADP [cytosol] + H+ [cytosol] + L-Leucine [cytosol] + Phosphate [cytosol]
   Genes: WP_010651493.1 and WP_010651494.1 and WP_010651495.1 and WP_010651496.1

56. L-lysine transport via ABC system (periplasm), EC 3.6.3.21
   ATP [cytosol] + H2O [cytosol] + L-Lysine [periplasm] -> ADP [cytosol] + H+ [cytosol] + L-Lysine [cytosol] + Phosphate [cytosol]
   Genes: WP_010651817.1 and WP_010651819.1

57. Melibiose transport in via antiport (periplasm)
   Melibiose [cytosol] + H+ [periplasm] -> H+ [cytosol] + Melibiose [periplasm]
   Genes: WP_010651528.1

58. Methanol reversible transport via diffusion (periplasm)
   Methanol [periplasm] <-> Methanol [cytosol]
   Genes: none (spontaneous)

59. Methanesulfonate transport via ABC system (periplasm)
   ATP [cytosol] + H2O [cytosol] + Methanesulfonate [periplasm] -> ADP [cytosol] + H+ [cytosol] + Methanesulfonate [cytosol] + Phosphate [cytosol]
   Genes: (WP_010647893.1 and WP_010647896.1 and WP_010647897.1) or (WP_010650523.1 and WP_010650527.1 and WP_010650529.1)

60. Nickel transport out via antiport (periplasm)
   Nickel [cytosol] + H+ [periplasm] + Potassium [periplasm] -> H+ [cytosol] + Potassium [cytosol] + Nickel [periplasm]

61. Oxalate:Formate antiporter (periplasm)
   Formate [cytosol] + Oxalate [periplasm] <-> Oxalate [cytosol] + Formate [periplasm]

62. Phosphatidate transport via ABC system (n-C12:0, periplasm)
   ATP [cytosol] + H2O [cytosol] + 1,2-didodecanoyl-sn-glycerol 3-phosphate [cytosol] -> ADP [cytosol] + H+ [cytosol] + Phosphate [cytosol] + 1,2-didodecanoyl-sn-glycerol 3-phosphate [periplasm]
   Genes: WP_010648858.1 or WP_010651440.1

63. Phosphatidate transport via ABC system (n-C14:0, periplasm)
   ATP [cytosol] + H2O [cytosol] + 1,2-ditetradecanoyl-sn-glycerol 3-phosphate [cytosol] -> ADP [cytosol] + H+ [cytosol] + Phosphate [cytosol] + 1,2-ditetradecanoyl-sn-glycerol 3-phosphate [periplasm]
   Genes: WP_010648858.1 or WP_010651440.1

64. Phosphatidate transport via ABC system (n-C16:0, periplasm)
   ATP [cytosol] + H2O [cytosol] + 1,2-dihexadecanoyl-sn-glycerol 3-phosphate [cytosol] -> ADP [cytosol] + H+ [cytosol] + Phosphate [cytosol] + 1,2-dihexadecanoyl-sn-glycerol 3-phosphate [periplasm]
   Genes: WP_010648858.1 or WP_010651440.1

65. Phosphatidate transport via ABC system (n-C16:1, periplasm)
   ATP [cytosol] + H2O [cytosol] + 1,2-dihexadec-9-enoyl-sn-glycerol 3-phosphate [cytosol] -> ADP [cytosol] + H+ [cytosol] + Phosphate [cytosol] + 1,2-dihexadec-9-enoyl-sn-glycerol 3-phosphate [periplasm]
   Genes: WP_010648858.1 or WP_010651440.1

66. Phosphatidate transport via ABC system (n-C18:0, periplasm)
   ATP [cytosol] + H2O [cytosol] + 1,2-dioctadecanoyl-sn-glycerol 3-phosphate [cytosol] -> ADP [cytosol] + H+ [cytosol] + Phosphate [cytosol] + 1,2-dioctadecanoyl-sn-glycerol 3-phosphate [periplasm]
   Genes: WP_010648858.1 or WP_010651440.1

67. Phosphatidate transport via ABC system (n-C18:1, periplasm)
   ATP [cytosol] + H2O [cytosol] + 1,2-dioctadec-11-enoyl-sn-glycerol 3-phosphate [cytosol] -> ADP [cytosol] + H+ [cytosol] + Phosphate [cytosol] + 1,2-dioctadec-11-enoyl-sn-glycerol 3-phosphate [periplasm]
   Genes: WP_010648858.1 or WP_010651440.1

68. Phosphatidylethanolamine transport via ABC system (n-C12:0, periplasm)
   ATP [cytosol] + H2O [cytosol] + Phosphatidylethanolamine (didodecanoyl, n-C12:0) [cytosol] -> ADP [cytosol] + H+ [cytosol] + Phosphate [cytosol] + Phosphatidylethanolamine (didodecanoyl, n-C12:0) [periplasm]
   Genes: WP_010648858.1 or WP_010651440.1

69. Phosphatidylethanolamine transport via ABC system (n-C14:0, periplasm)
   ATP [cytosol] + H2O [cytosol] + Phosphatidylethanolamine (ditetradecanoyl, n-C14:0) [cytosol] -> ADP [cytosol] + H+ [cytosol] + Phosphate [cytosol] + Phosphatidylethanolamine (ditetradecanoyl, n-C14:0) [periplasm]
   Genes: WP_010648858.1 or WP_010651440.1

70. Phosphatidylethanolamine transport via ABC system (n-C14:1, periplasm)
   ATP [cytosol] + H2O [cytosol] + Phosphatidylethanolamine (ditetradec-7-enoyl, n-C14:1) [cytosol] -> ADP [cytosol] + H+ [cytosol] + Phosphate [cytosol] + Phosphatidylethanolamine (ditetradec-7-enoyl, n-C14:1) [periplasm]
   Genes: WP_010648858.1 or WP_010651440.1

71. Phosphatidylethanolamine transport via ABC system (n-C16:0, periplasm)
   ATP [cytosol] + H2O [cytosol] + Phosphatidylethanolamine (dihexadecanoyl, n-C16:0) [cytosol] -> ADP [cytosol] + H+ [cytosol] + Phosphate [cytosol] + Phosphatidylethanolamine (dihexadecanoyl, n-C16:0) [periplasm]
   Genes: WP_010648858.1 or WP_010651440.1

72. Phosphatidylethanolamine transport via ABC system (n-C16:1, periplasm)
   ATP [cytosol] + H2O [cytosol] + Phosphatidylethanolamine (dihexadec-9enoyl, n-C16:1) [cytosol] -> ADP [cytosol] + H+ [cytosol] + Phosphate [cytosol] + Phosphatidylethanolamine (dihexadec-9enoyl, n-C16:1) [periplasm]
   Genes: WP_010648858.1 or WP_010651440.1

73. Phosphatidylethanolamine transport via ABC system (n-C18:0, periplasm)
   ATP [cytosol] + H2O [cytosol] + Phosphatidylethanolamine (dioctadecanoyl, n-C18:0) [cytosol] -> ADP [cytosol] + H+ [cytosol] + Phosphate [cytosol] + Phosphatidylethanolamine (dioctadecanoyl, n-C18:0) [periplasm]
   Genes: WP_010648858.1 or WP_010651440.1

74. Phosphatidylethanolamine transport via ABC system (n-C18:1, periplasm)
   ATP [cytosol] + H2O [cytosol] + Phosphatidylethanolamine (dioctadec-11-enoyl, n-C18:1) [cytosol] -> ADP [cytosol] + H+ [cytosol] + Phosphate [cytosol] + Phosphatidylethanolamine (dioctadec-11-enoyl, n-C18:1) [periplasm]
   Genes: WP_010648858.1 or WP_010651440.1

75. Phosphatidylglycerol transport via ABC system (n-C14:1, periplasm)
   ATP [cytosol] + H2O [cytosol] + Phosphatidylglycerol (ditetradec-7-enoyl, n-C14:1) [cytosol] -> ADP [cytosol] + H+ [cytosol] + Phosphate [cytosol] + Phosphatidylglycerol (ditetradec-7-enoyl, n-C14:1) [periplasm]
   Genes: WP_010648858.1 or WP_010651440.1

76. Phosphatidylglycerophosphate transport via ABC system (n-C14:0, periplasm)
   ATP [cytosol] + H2O [cytosol] + Phosphatidylglycerophosphate (ditetradecanoyl, n-C14:0) [cytosol] -> ADP [cytosol] + H+ [cytosol] + Phosphate [cytosol] + Phosphatidylglycerophosphate (ditetradecanoyl, n-C14:0) [periplasm]
   Genes: WP_010648858.1 or WP_010651440.1

77. Phosphatidylglycerophosphate transport via ABC system (n-C14:1, periplasm)
   ATP [cytosol] + H2O [cytosol] + Phosphatidylglycerophosphate (ditetradec-7-enoyl, n-C14:1) [cytosol] -> ADP [cytosol] + H+ [cytosol] + Phosphate [cytosol] + Phosphatidylglycerophosphate (ditetradec-7-enoyl, n-C14:1) [periplasm]
   Genes: WP_010648858.1 or WP_010651440.1

78. Protoheme transport via ABC system (periplasm), EC 3.6.3.41
   ATP [cytosol] + H2O [cytosol] + Protoheme [cytosol] -> ADP [cytosol] + H+ [cytosol] + Phosphate [cytosol] + Protoheme [periplasm]
   Genes: WP_010651019.1 and WP_010651024.1 and WP_010651025.1

79. Pantothenate sodium symporter (periplasm)
   Sodium [periplasm] + (R)-Pantothenate [periplasm] -> Sodium [cytosol] + (R)-Pantothenate [cytosol]
   Genes: WP_010651885.1

80. Na+/Propionate symporter (periplasm)
   Sodium [periplasm] + Propionate (n-C3:0) [periplasm] -> Sodium [cytosol] + Propionate (n-C3:0) [cytosol]
   Genes: WP_010651634.1

81. L-proline transport via ABC system (periplasm)
   ATP [cytosol] + H2O [cytosol] + L-Proline [periplasm] -> ADP [cytosol] + H+ [cytosol] + Phosphate [cytosol] + L-Proline [cytosol]
   Genes: WP_010651493.1 and WP_010651494.1 and WP_010651495.1 and WP_010651496.1

82. Na+/Proline-L symporter (periplasm)
   Sodium [periplasm] + L-Proline [periplasm] -> Sodium [cytosol] + L-Proline [cytosol]
   Genes: WP_010651634.1

83. Putrescine transport via ABC system (periplasm), EC 3.6.3.31
   ATP [cytosol] + H2O [cytosol] + Putrescine [periplasm] -> ADP [cytosol] + H+ [cytosol] + Phosphate [cytosol] + Putrescine [cytosol]
   Genes: WP_010648033.1

84. L-serine reversible transport via proton symport (periplasm)
   H+ [periplasm] + L-Serine [periplasm] <-> H+ [cytosol] + L-Serine [cytosol]

85. L-serine via sodium symport (periplasm)
   Sodium [periplasm] + L-Serine [periplasm] -> Sodium [cytosol] + L-Serine [cytosol]
   Genes: WP_010651430.1

86. D Tartrate facilitated transport periplasm
   D-tartrate [periplasm] <-> D-tartrate [cytosol]

87. Taurine transport via ABC system (periplasm), EC 3.6.3.36
   ATP [cytosol] + H2O [cytosol] + Taurine [periplasm] -> ADP [cytosol] + H+ [cytosol] + Phosphate [cytosol] + Taurine [cytosol]
   Genes: (WP_010647893.1 and WP_010647896.1 and WP_010647897.1) or (WP_010650523.1 and WP_010650527.1 and WP_010650529.1)

88. Thymidine transport in via proton symport (periplasm)
   H+ [periplasm] + Thymidine [periplasm] <-> H+ [cytosol] + Thymidine [cytosol]
   Genes: WP_010650201.1

89. L-threonine  via sodium symport (periplasm)
   Sodium [periplasm] + L-Threonine [periplasm] -> Sodium [cytosol] + L-Threonine [cytosol]
   Genes: WP_010651430.1

90. L-tyrosine reversible transport via proton symport (periplasm)
   H+ [periplasm] + L-Tyrosine [periplasm] <-> H+ [cytosol] + L-Tyrosine [cytosol]
   Genes: WP_010648514.1

91. Uracil transport in via proton symport (periplasm)
   H+ [periplasm] + Uracil [periplasm] -> H+ [cytosol] + Uracil [cytosol]
   Genes: WP_010651420.1

92. Uridine transport in via proton symport (periplasm)
   H+ [periplasm] + Uridine [periplasm] <-> H+ [cytosol] + Uridine [cytosol]
   Genes: WP_010650201.1

93. L-valine transport via ABC system (periplasm)
   ATP [cytosol] + H2O [cytosol] + L-Valine [periplasm] -> ADP [cytosol] + H+ [cytosol] + Phosphate [cytosol] + L-Valine [cytosol]
   Genes: WP_010651493.1 and WP_010651494.1 and WP_010651495.1 and WP_010651496.1

94. D-xylose transport in via proton symport (periplasm)
   H+ [periplasm] + D-Xylose [periplasm] -> H+ [cytosol] + D-Xylose [cytosol]
   Genes: WP_044476758.1

95. Glutathione export via ABC system (cytoplasm to periplasm)
   ATP [cytosol] + Reduced glutathione [cytosol] + H2O [cytosol] -> ADP [cytosol] + H+ [cytosol] + Phosphate [cytosol] + Reduced glutathione [periplasm]
   Genes: WP_010650184.1 or (WP_010650275.1 and WP_010650276.1)

96. Reduced glutathione via ABC system (periplasm)
   ATP [cytosol] + H2O [cytosol] + Reduced glutathione [periplasm] -> ADP [cytosol] + Reduced glutathione [cytosol] + H+ [cytosol] + Phosphate [cytosol]
   Genes: WP_010647819.1 and WP_010647821.1 and WP_010647841.1 and WP_044476734.1

97. Lactose transport via proton aniport (periplasm)
   Lactose [cytosol] + H+ [periplasm] -> H+ [cytosol] + Lactose [periplasm]
   Genes: WP_010651528.1

98. Lactose transport via proton symport (periplasm)
   H+ [periplasm] + Lactose [periplasm] <-> H+ [cytosol] + Lactose [cytosol]

Subsystem: Transport, Inner Membrane